A KEGG organism pathway
Organism: Streptococcus dysgalactiae subsp. equisimilis GGS_124 (Prokaryotes > Bacteria > Bacilli > Streptococcus) (part 3 of 4)
Derived from the reference map by orthology, which does not show that the pathway is active here.

Further reactions
Dethiobiotin <=> Biotin. Dethiobiotin + Sulfur donor + 2 S-Adenosyl-L-methionine + 2 e- + 2 H+ <=> Biotin + 2 L-Methionine + 2 5'-Deoxyadenosine (R01078, EC 2.8.1.6). Catalysed by biotin synthase: bioB (SDEG_0379).
Chorismate <=> Anthranilate. Chorismate + Ammonia <=> Anthranilate + Pyruvate + H2O (R00985, EC 4.1.3.27). Catalysed by anthranilate synthase component II: SDEG_0216.
Chorismate <=> Anthranilate. Chorismate + L-Glutamine <=> Anthranilate + Pyruvate + L-Glutamate (R00986, EC 4.1.3.27). Catalysed by anthranilate synthase component II: SDEG_0216.
(GalNAc)2 (GlcA)1 (S)1 <=> DWA-2. G13043 + H2O <=> DWA-2 + N-Acetylgalactosamine (R07824, EC 3.2.1.35). Catalysed by hyaluronoglucosaminidase: hyl (SDEG_1588).
D-Galacturonate <=> D-Tagaturonate (R01983, EC 5.3.1.12). Catalysed by glucuronate isomerase: SDEG_1363.
Acetoacetate <=> (R)-3-Hydroxybutanoate. (R)-3-Hydroxybutanoate + NAD+ <=> Acetoacetate + NADH + H+ (R01361, EC 1.1.1.30). Catalysed by 3-hydroxybutyrate dehydrogenase: SDEG_1703.
L-Serine <=> Pyruvate. L-Serine <=> Pyruvate + Ammonia (R00220, EC 4.3.1.17). Catalysed by L-serine dehydratase: sdhB (SDEG_2152), sdhA (SDEG_2153).
Decaprenol phosphate + UDP-N-acetyl-D-glucosamine <=> GlcNAc-pyrophosphoryldecaprenol. UDP-N-acetyl-D-glucosamine + Decaprenol phosphate <=> UMP + GlcNAc-pyrophosphoryldecaprenol (R12075, EC 2.7.8.35). Catalysed by UDP-GlcNAc:undecaprenyl-phosphate/decaprenyl-phosphate GlcNAc-1-phosphate transferase: SDEG_0348.
S-Adenosyl-L-methionine <=> S-Adenosyl-L-homocysteine. S-Adenosyl-L-methionine + DNA cytosine <=> S-Adenosyl-L-homocysteine + 5-Methylcytosine in DNA (R04858, EC 2.1.1.37). Catalysed by DNA (cytosine-5)-methyltransferase 1: SDEG_0299.
1D-myo-Inositol 3-phosphate <=> myo-Inositol. 1D-myo-Inositol 3-phosphate + H2O <=> myo-Inositol + Orthophosphate (R01187, EC 3.1.3.25). Catalysed by myo-inositol-1(or 4)-monophosphatase: SDEG_1064.
Dihydrolipoylprotein <=> Lipoylprotein. Dihydrolipoylprotein + NAD+ <=> Lipoylprotein + NADH + H+ (R03815, EC 1.8.1.4). Catalysed by dihydrolipoyl dehydrogenase: acoL.
UDP-alpha-D-galactose <=> UDP-glucose. UDP-glucose <=> UDP-alpha-D-galactose (R00291, EC 5.1.3.2). Catalysed by UDP-glucose 4-epimerase: galE (SDEG_0763).
1-Acyl-sn-glycerol 3-phosphate <=> Phosphatidate. Phosphatidate + CoA <=> 1-Acyl-sn-glycerol 3-phosphate + Acyl-CoA (R02241, EC 2.3.1.51). Catalysed by 1-acyl-sn-glycerol-3-phosphate acyltransferase: SDEG_1451.
(S)-1-Pyrroline-5-carboxylate <=> L-Proline. L-Proline + NAD+ <=> (S)-1-Pyrroline-5-carboxylate + NADH + H+ (R01248, EC 1.5.1.2). Catalysed by pyrroline-5-carboxylate reductase: proC.
Chorismate <=> Prephenate (R01715, EC 5.4.99.5). Catalysed by chorismate mutase: cm (SDEG_0694).
Succinate semialdehyde <=> Succinate. Succinate semialdehyde + NAD+ + H2O <=> Succinate + NADH + H+ (R00713, EC 1.2.1.16). Catalysed by succinate-semialdehyde dehydrogenase / glutarate-semialdehyde dehydrogenase: gabD.
Succinate semialdehyde <=> Succinate. Succinate semialdehyde + NADP+ + H2O <=> Succinate + NADPH + H+ (R00714, EC 1.2.1.16, 1.2.1.79). Catalysed by succinate-semialdehyde dehydrogenase / glutarate-semialdehyde dehydrogenase: gabD.
alpha-D-Glucose 6-phosphate <=> D-Glucose 1-phosphate. D-Glucose 1-phosphate <=> alpha-D-Glucose 6-phosphate (R00959, EC 5.4.2.2). Catalysed by phosphoglucomutase: pgmA, SDEG_1489.
Phosphatidate <=> CDP-diacylglycerol. CTP + Phosphatidate <=> Diphosphate + CDP-diacylglycerol (R01799, EC 2.7.7.41). Catalysed by phosphatidate cytidylyltransferase: SDEG_0242.
Dihydrolipoylprotein <=> Enzyme N6-(dihydrolipoyl)lysine. Dihydrolipoylprotein + Lipoyl-carrier protein E2 <=> Glycine cleavage system H + Enzyme N6-(dihydrolipoyl)lysine (R12432, EC 2.3.1.204). Catalysed by lipoyl-[GcvH]:protein N-lipoyltransferase: SDEG_1039.
D-Ribose 5-phosphate <=> 5-Phospho-alpha-D-ribose 1-diphosphate. ATP + D-Ribose 5-phosphate <=> AMP + 5-Phospho-alpha-D-ribose 1-diphosphate (R01049, EC 2.7.6.1). Catalysed by ribose-phosphate pyrophosphokinase: prs1 (SDEG_0039), SDEG_0884.
2-Oxoadipate <=> Glutaryl-CoA. 2-Oxoadipate + CoA + NAD+ <=> Glutaryl-CoA + CO2 + NADH + H+ (R01933, EC 1.2.1.-). Catalysed by dihydrolipoyl dehydrogenase: acoL.
Malonyl-[acyl-carrier protein] + Hexadecanoyl-[acp] <=> 3-Oxostearoyl-[acp]. Hexadecanoyl-[acp] + Malonyl-[acyl-carrier protein] <=> 3-Oxostearoyl-[acp] + Acyl-carrier protein + CO2 (R07762, EC 2.3.1.179). Catalysed by 3-oxoacyl-[acyl-carrier-protein] synthase II: fabF.
3-Oxostearoyl-[acp] <=> (3R)-3-Hydroxyoctadecanoyl-[acyl-carrier protein]. 3-Oxostearoyl-[acp] + NADPH + H+ <=> (3R)-3-Hydroxyoctadecanoyl-[acyl-carrier protein] + NADP+ (R07763, EC 1.1.1.100). Catalysed by 3-oxoacyl-[acyl-carrier protein] reductase: SDEG_0480, fabG.
(3R)-3-Hydroxyoctadecanoyl-[acyl-carrier protein] <=> (2E)-Octadecenoyl-[acp]. (3R)-3-Hydroxyoctadecanoyl-[acyl-carrier protein] <=> (2E)-Octadecenoyl-[acp] + H2O (R07764, EC 2.3.1.-, 4.2.1.-). Catalysed by 3-hydroxyacyl-[acyl-carrier-protein] dehydratase: fabZ.
(2E)-Octadecenoyl-[acp] <=> Octadecanoyl-[acyl-carrier protein]. (2E)-Octadecenoyl-[acp] + NADH + H+ <=> Octadecanoyl-[acyl-carrier protein] + NAD+ (R07765, EC 1.3.1.9). Catalysed by enoyl-[acyl-carrier protein] reductase II: SDEG_1596, fabK.
Octanoic acid <=> [Lipoyl-carrier protein E2]-N6-octanoyl-L-lysine. ATP + Octanoic acid + Lipoyl-carrier protein E2 <=> [Lipoyl-carrier protein E2]-N6-octanoyl-L-lysine + AMP + Diphosphate (R12429, EC 6.3.1.20). Catalysed by lipoate---protein ligase: lplA (SDEG_1034), lplB (SDEG_1243).
Retinol <=> Retinal. Retinol + NAD+ <=> Retinal + NADH + H+ (R02124, EC 1.1.1.1). Catalysed by alcohol dehydrogenase, propanol-preferring: adhA (SDEG_0062).
CoA <=> Acyl-carrier protein. CoA + Apo-[acyl-carrier protein] <=> Adenosine 3',5'-bisphosphate + Acyl-carrier protein (R01625, EC 2.7.8.7). Catalysed by holo-[acyl-carrier protein] synthase: acpS (SDEG_1867).
Butanoyl-CoA <=> Acetoacetyl-CoA. Butanoyl-CoA + Acetoacetate <=> Butanoic acid + Acetoacetyl-CoA (R01365, EC 2.8.3.9). Catalysed by acetate CoA/acetoacetate CoA-transferase alpha subunit: atoD.1 (SDEG_1701); acetate CoA/acetoacetate CoA-transferase beta subunit: atoA (SDEG_1702).
Acetoacetyl-CoA <=> Acetoacetate. Acetoacetyl-CoA + Acetate <=> Acetoacetate + Acetyl-CoA (R01359, EC 2.8.3.8). Catalysed by acetate CoA/acetoacetate CoA-transferase alpha subunit: atoD.1; acetate CoA/acetoacetate CoA-transferase beta subunit: atoA.
Propanoyl-CoA <=> Propanoyl phosphate. Propanoyl-CoA + Orthophosphate <=> Propanoyl phosphate + CoA (R00921, EC 2.3.1.8). Catalysed by phosphate acetyltransferase: pta.
Propanoyl-CoA <=> 2-Methylacetoacetyl-CoA. Propanoyl-CoA + Acetyl-CoA <=> CoA + 2-Methylacetoacetyl-CoA (R00927, EC 2.3.1.16). Catalysed by acetyl-CoA acyltransferase: SDEG_1597.
L-Glutamate <=> L-Glutamine. L-Glutamine + H2O <=> L-Glutamate + Ammonia (R00256, EC 6.3.5.5). Catalysed by carbamoyl-phosphate synthase large subunit: carB; carbamoyl-phosphate synthase small subunit: carA.
L-Glutamate <=> D-Glutamate (R00260, EC 5.1.1.3). Catalysed by glutamate racemase: glr (SDEG_0413).
Pyridoxine <=> Pyridoxine phosphate. ATP + Pyridoxine <=> ADP + Pyridoxine phosphate (R01909, EC 2.7.1.35). Catalysed by pyridoxine kinase: SDEG_0321, pdxK (SDEG_1022).
Ammonia <=> Carbamoyl phosphate. ATP + Ammonia + HCO3- <=> ADP + Carbamoyl phosphate + H2O (R00150, EC 2.7.2.2). Catalysed by carbamate kinase: arcC (SDEG_1542).
Pyruvate <=> Acetyl phosphate. Pyruvate + Orthophosphate + Oxygen <=> Acetyl phosphate + Hydrogen peroxide + CO2 (R00207, EC 1.2.3.3). Catalysed by pyruvate oxidase: SDEG_1198.
Acetyl phosphate <=> Acetate. Acetyl phosphate + H2O <=> Acetate + Orthophosphate (R00317, EC 3.6.1.7). Catalysed by acylphosphatase: SDEG_0408.
Pyruvate <=> Acetyl-CoA. Pyruvate + CoA + NAD+ <=> Acetyl-CoA + CO2 + NADH + H+ (R00209, EC 1.2.1.104). Catalysed by pyruvate dehydrogenase E1 component subunit alpha: acoA (SDEG_1250); pyruvate dehydrogenase E1 component subunit beta: acoB (SDEG_1249); dihydrolipoyl dehydrogenase: acoL; pyruvate dehydrogenase E2 component (dihydrolipoyllysine-residue acetyltransferase): acoC (SDEG_1248).
Pyruvate <=> Acetyl-CoA. Acetyl-CoA + Formate <=> CoA + Pyruvate (R00212, EC 2.3.1.54). Catalysed by formate C-acetyltransferase: pfl (SDEG_1897).
Pyruvate <=> (S)-Lactate. (S)-Lactate + NAD+ <=> Pyruvate + NADH + H+ (R00703, EC 1.1.1.27). Catalysed by L-lactate dehydrogenase: ldh (SDEG_0911).
Pyruvate <=> (R)-Lactate. (R)-Lactate + NAD+ <=> Pyruvate + NADH + H+ (R00704, EC 1.1.1.28). Catalysed by D-lactate dehydrogenase: ddh (SDEG_1003).
D-Alanine <=> D-Alanyl-D-alanine. ATP + 2 D-Alanine <=> ADP + Orthophosphate + D-Alanyl-D-alanine (R01150, EC 6.3.2.4). Catalysed by D-alanine-D-alanine ligase: ddl (SDEG_1463).
D-Alanine <=> O-D-Alanyl-poly(ribitol phosphate). ATP + D-Alanine + Poly(ribitol phosphate) <=> AMP + Diphosphate + O-D-Alanyl-poly(ribitol phosphate) (R02718, EC 6.1.1.13). Catalysed by D-alanine--poly(phosphoribitol) ligase subunit 1: dltA (SDEG_1309); D-alanine--poly(phosphoribitol) ligase subunit 2: dltC (SDEG_1307).
L-Cysteine + [Enzyme]-cysteine <=> [Enzyme]-S-sulfanylcysteine. [Enzyme]-cysteine + L-Cysteine <=> [Enzyme]-S-sulfanylcysteine + L-Alanine (R07460, EC 2.8.1.7). Catalysed by cysteine desulfurase: nifS1 (SDEG_0781), nifS2 (SDEG_0883).
Phosphoenolpyruvate <=> Pyruvate. Nucleoside triphosphate + Pyruvate <=> NDP + Phosphoenolpyruvate (R02320, EC 2.7.1.40). Catalysed by pyruvate kinase: pyk.
Oxaloacetate <=> Pyruvate. Oxaloacetate + 2 Sodium cation <=> Pyruvate + CO2 + 2 Sodium cation (R12212, EC 7.2.4.2). Catalysed by oxaloacetate decarboxylase (Na+ extruding) subunit alpha: oadA1 (SDEG_0982), oadA2 (SDEG_0999); oxaloacetate decarboxylase (Na+ extruding) subunit gamma: SDEG_0998; carboxybiotin decarboxylase: oadB (SDEG_0989), SDEG_0996.
2-Oxoglutarate <=> Succinyl-CoA. 2-Oxoglutarate + CoA + NAD+ <=> Succinyl-CoA + CO2 + NADH + H+ (R08549, EC 1.2.1.105). Catalysed by dihydrolipoyl dehydrogenase: acoL.
2-Phenylacetamide <=> Phenylacetic acid. 2-Phenylacetamide + H2O <=> Phenylacetic acid + Ammonia (R02540, EC 3.5.1.4). Catalysed by amidase: amiC (SDEG_1180).
GTP <=> Guanosine 3'-diphosphate 5'-triphosphate. ATP + GTP <=> AMP + Guanosine 3'-diphosphate 5'-triphosphate (R00429, EC 2.7.6.5). Catalysed by GTP diphosphokinase / guanosine-3',5'-bis(diphosphate) 3'-diphosphatase: SDEG_0231; GTP pyrophosphokinase: SDEG_0826, SDEG_0886.
Guanosine 3',5'-bis(diphosphate) <=> GDP. Guanosine 3',5'-bis(diphosphate) + H2O <=> GDP + Diphosphate (R00336, EC 3.1.7.2). Catalysed by GTP diphosphokinase / guanosine-3',5'-bis(diphosphate) 3'-diphosphatase: SDEG_0231.
GDP <=> GTP. GTP + Pyruvate <=> GDP + Phosphoenolpyruvate (R00430, EC 2.7.1.40). Catalysed by pyruvate kinase: pyk.
Guanine <=> GMP. GMP + Diphosphate <=> Guanine + 5-Phospho-alpha-D-ribose 1-diphosphate (R01229, EC 2.4.2.22, 2.4.2.8). Catalysed by hypoxanthine phosphoribosyltransferase: hpt (SDEG_0014); xanthine phosphoribosyltransferase: xpt (SDEG_0895).
Xanthine <=> Xanthosine 5'-phosphate. Xanthosine 5'-phosphate + Diphosphate <=> Xanthine + 5-Phospho-alpha-D-ribose 1-diphosphate (R02142, EC 2.4.2.22, 2.4.2.8). Catalysed by hypoxanthine phosphoribosyltransferase: hpt; xanthine phosphoribosyltransferase: xpt.
Xanthosine <=> Xanthine. Xanthosine + Orthophosphate <=> Xanthine + alpha-D-Ribose 1-phosphate (R02297, EC 2.4.2.1). Catalysed by purine-nucleoside phosphorylase: punA; purine-nucleoside phosphorylase: deoD2.
GTP <=> dGTP. dGTP + Thioredoxin disulfide + H2O <=> GTP + Thioredoxin (R02020, EC 1.17.4.2). Catalysed by ribonucleoside-triphosphate reductase (thioredoxin): nrdD (SDEG_2078).
dGTP <=> dGMP. dGTP + H2O <=> dGMP + Diphosphate (R01855, EC 3.6.1.-). Catalysed by XTP/dITP diphosphohydrolase: SDEG_0414.
Deoxyguanosine <=> Guanine. Deoxyguanosine + Orthophosphate <=> Guanine + 2-Deoxy-D-ribose 1-phosphate (R01969, EC 2.4.2.1). Catalysed by purine-nucleoside phosphorylase: punA; purine-nucleoside phosphorylase: deoD2.
GTP <=> dGTP. GTP + Formate <=> dGTP + CO2 + H2O (R11633, EC 1.1.98.6). Catalysed by ribonucleoside-triphosphate reductase (formate): nrdD.
Dihydrofolate <=> Folate. Dihydrofolate + NAD+ <=> Folate + NADH + H+ (R02235, EC 1.5.1.3). Catalysed by dihydrofolate reductase: dyr.
Folate <=> Tetrahydrofolate. Tetrahydrofolate + 2 NAD+ <=> Folate + 2 NADH + 2 H+ (R00937, EC 1.5.1.3). Catalysed by dihydrofolate reductase: dyr.
Tetrahydrofolate <=> Folinic acid. Folinic acid + L-Glutamate <=> Tetrahydrofolate + N-Formyl-L-glutamate (R03189, EC 2.1.2.5). Catalysed by glutamate formiminotransferase / 5-formyltetrahydrofolate cyclo-ligase: SDEG_2057.
Folinic acid <=> 5,10-Methenyltetrahydrofolate. ATP + Folinic acid + H+ <=> ADP + Orthophosphate + 5,10-Methenyltetrahydrofolate (R02301, EC 6.3.3.2). Catalysed by glutamate formiminotransferase / 5-formyltetrahydrofolate cyclo-ligase: SDEG_2057; 5-formyltetrahydrofolate cyclo-ligase: SDEG_1983.
Tetrahydrofolate <=> 10-Formyltetrahydrofolate. L-Methionyl-tRNA + 10-Formyltetrahydrofolate <=> Tetrahydrofolate + N-Formylmethionyl-tRNA (R03940, EC 2.1.2.9). Catalysed by methionyl-tRNA formyltransferase: fmt (SDEG_1694).
Tetrahydrofolate <=> 5,10-Methenyltetrahydrofolate. 5'-Phosphoribosylglycinamide + 5,10-Methenyltetrahydrofolate + H2O <=> 5'-Phosphoribosyl-N-formylglycinamide + Tetrahydrofolate (R04326, EC 2.1.2.2). Catalysed by phosphoribosylglycinamide formyltransferase 1: purN.
Folate <=> Tetrahydrofolate. Tetrahydrofolate + 2 NADP+ <=> Folate + 2 NADPH + 2 H+ (R00940, EC 1.5.1.3). Catalysed by dihydrofolate reductase: dyr.
Dihydrofolate <=> Folate. Dihydrofolate + NADP+ <=> Folate + NADPH + H+ (R02236, EC 1.5.1.3). Catalysed by dihydrofolate reductase: dyr.
Adenosine <=> Adenine. Adenosine + Orthophosphate <=> Adenine + alpha-D-Ribose 1-phosphate (R01561, EC 2.4.2.1). Catalysed by purine-nucleoside phosphorylase: punA; purine-nucleoside phosphorylase: deoD2.
AMP <=> Adenine. AMP + Diphosphate <=> Adenine + 5-Phospho-alpha-D-ribose 1-diphosphate (R00190, EC 2.4.2.7). Catalysed by adenine phosphoribosyltransferase: apt (SDEG_1278).
ATP <=> dATP. dATP + Thioredoxin disulfide + H2O <=> ATP + Thioredoxin (R02014, EC 1.17.4.2). Catalysed by ribonucleoside-triphosphate reductase (thioredoxin): nrdD.
dATP <=> dADP. dATP + Pyruvate <=> dADP + Phosphoenolpyruvate (R01138, EC 2.7.1.40). Catalysed by pyruvate kinase: pyk.
dADP <=> dAMP. ATP + dAMP <=> ADP + dADP (R01547, EC 2.7.4.3). Catalysed by adenylate kinase: adk.
Deoxyadenosine <=> Deoxyinosine. Deoxyadenosine + H2O <=> Deoxyinosine + Ammonia (R02556, EC 3.5.4.4). Catalysed by adenosine deaminase: add.
Deoxyadenosine <=> Adenine. Deoxyadenosine + Orthophosphate <=> Adenine + 2-Deoxy-D-ribose 1-phosphate (R02557, EC 2.4.2.1). Catalysed by purine-nucleoside phosphorylase: punA; purine-nucleoside phosphorylase: deoD2.
ATP <=> dATP. ATP + Formate <=> dATP + CO2 + H2O (R11634, EC 1.1.98.6). Catalysed by ribonucleoside-triphosphate reductase (formate): nrdD.
L-Methionine <=> L-Methionine S-oxide. L-Methionine + Thioredoxin disulfide + H2O <=> L-Methionine S-oxide + Thioredoxin (R02025, EC 1.8.4.14). Catalysed by L-methionine (R)-S-oxide reductase: SDEG_1376.
1-(5'-Phosphoribosyl)-5-amino-4-imidazolecarboxamide <=> 5-Amino-4-imidazolecarboxyamide. 1-(5'-Phosphoribosyl)-5-amino-4-imidazolecarboxamide + Diphosphate <=> 5-Amino-4-imidazolecarboxyamide + 5-Phospho-alpha-D-ribose 1-diphosphate (R04378, EC 2.4.2.7). Catalysed by adenine phosphoribosyltransferase: apt.
Hypoxanthine <=> Deoxyinosine. Deoxyinosine + Orthophosphate <=> Hypoxanthine + 2-Deoxy-D-ribose 1-phosphate (R02748, EC 2.4.2.1). Catalysed by purine-nucleoside phosphorylase: punA; purine-nucleoside phosphorylase: deoD2.
IMP <=> Hypoxanthine. IMP + Diphosphate <=> Hypoxanthine + 5-Phospho-alpha-D-ribose 1-diphosphate (R01132, EC 2.4.2.8). Catalysed by hypoxanthine phosphoribosyltransferase: hpt.
IMP <=> GMP. IMP + Ammonia + NADP+ <=> GMP + NADPH + H+ (R01134, EC 1.7.1.7). Catalysed by GMP reductase: guaC (SDEG_0894).
Dimethylallyl diphosphate <=> tRNA containing 6-isopentenyladenosine. Dimethylallyl diphosphate + tRNA adenine <=> Diphosphate + tRNA containing 6-isopentenyladenosine (R01122, EC 2.5.1.75). Catalysed by tRNA dimethylallyltransferase: miaA (SDEG_1284).
3-Methyl-2-oxobutanoic acid <=> L-Valine. L-Valine + Pyruvate <=> 3-Methyl-2-oxobutanoic acid + L-Alanine (R01215, EC 2.6.1.66). Catalysed by alanine-synthesizing transaminase: alaT.
2-Oxobutanoate <=> Propanoyl-CoA. 2-Oxobutanoate + CoA <=> Propanoyl-CoA + Formate (R06987, EC 2.3.1.54). Catalysed by formate C-acetyltransferase: pfl.
D-Fructose <=> D-Fructose 6-phosphate. ATP + D-Fructose <=> ADP + D-Fructose 6-phosphate (R00760, EC 2.7.1.4). Catalysed by fructokinase: scrK (SDEG_1870).
D-Fructose 1-phosphate <=> Glycerone phosphate. D-Fructose 1-phosphate <=> Glycerone phosphate + D-Glyceraldehyde (R02568, EC 4.1.2.13). Catalysed by fructose-bisphosphate aldolase, class II: SDEG_0308, SDEG_0336.
D-Fructose 1-phosphate <=> D-Fructose 1,6-bisphosphate. ATP + D-Fructose 1-phosphate <=> ADP + D-Fructose 1,6-bisphosphate (R13203, EC 2.7.1.56). Catalysed by 1-phosphofructokinase: fruB (SDEG_0812).
D-Mannose <=> D-Mannose 6-phosphate. Protein N(pi)-phospho-L-histidine + D-Mannose <=> Protein histidine + D-Mannose 6-phosphate (R02630, EC 2.7.1.191). Catalysed by mannose PTS system EIIA component: SDEG_0683, SDEG_1215; mannose PTS system EIIAB component: manL (SDEG_1806); mannose PTS system EIIC component: SDEG_0681, manM (SDEG_1807); mannose PTS system EIID component: SDEG_0682, ptsD (SDEG_1212), manN (SDEG_1808).
D-Fructose <=> D-Fructose 1-phosphate. Protein N(pi)-phospho-L-histidine + D-Fructose <=> Protein histidine + D-Fructose 1-phosphate (R03232, EC 2.7.1.202). Catalysed by fructose PTS system EIIBC or EIIC component: fruA (SDEG_0813).
beta-D-Glucose <=> beta-D-Glucose 6-phosphate. ATP + beta-D-Glucose <=> ADP + beta-D-Glucose 6-phosphate (R01600, EC 2.7.1.2). Catalysed by glucokinase: glcK.
CTP <=> CMP. CTP + H2O <=> CMP + Diphosphate (R00515, EC 3.6.1.-). Catalysed by nucleoside triphosphate pyrophosphatase: SDEG_0189.
CMP <=> Cytidine. CMP + H2O <=> Cytidine + Orthophosphate (R00511, EC 3.1.3.-). Catalysed by pyrimidine 5'-nucleotidase: SDEG_1203.
Cytidine <=> Uridine. Cytidine + H2O <=> Uridine + Ammonia (R01878, EC 3.5.4.5). Catalysed by cytidine deaminase: cdd (SDEG_1048).
Cytidine <=> Cytosine. Cytidine + Orthophosphate <=> Cytosine + alpha-D-Ribose 1-phosphate (R02296, EC 2.4.2.2). Catalysed by pyrimidine-nucleoside phosphorylase: pdp.
CMP <=> Cytidine. ATP + Cytidine <=> ADP + CMP (R00513, EC 2.7.1.48). Catalysed by uridine kinase: SDEG_1288, udk (SDEG_1379).
CMP <=> Cytidine. UTP + Cytidine <=> UDP + CMP (R00516). Catalysed by uridine kinase: SDEG_1288, udk.
CMP <=> Cytidine. GTP + Cytidine <=> GDP + CMP (R00517, EC 2.7.1.48). Catalysed by uridine kinase: SDEG_1288, udk.
CMP <=> Cytidine. dATP + Cytidine <=> dADP + CMP (R01548). Catalysed by uridine kinase: SDEG_1288, udk.
CMP <=> Cytidine. dGTP + Cytidine <=> dGDP + CMP (R02091). Catalysed by uridine kinase: SDEG_1288, udk.
CMP <=> Cytidine. dCTP + Cytidine <=> dCDP + CMP (R02371). Catalysed by uridine kinase: SDEG_1288, udk.
CMP <=> Cytidine. dUTP + Cytidine <=> dUDP + CMP (R02372). Catalysed by uridine kinase: SDEG_1288, udk.
CDP <=> CMP. ATP + CMP <=> ADP + CDP (R00512, EC 2.7.4.25). Catalysed by CMP/dCMP kinase: cmk (SDEG_0769).
CTP <=> dCTP. dCTP + Thioredoxin disulfide + H2O <=> CTP + Thioredoxin (R02022, EC 1.17.4.2). Catalysed by ribonucleoside-triphosphate reductase (thioredoxin): nrdD.
dUTP <=> UTP. dUTP + Thioredoxin disulfide + H2O <=> UTP + Thioredoxin (R02023, EC 1.17.4.2). Catalysed by ribonucleoside-triphosphate reductase (thioredoxin): nrdD.
dUDP <=> dUMP. ATP + dUMP <=> ADP + dUDP (R02098, EC 2.7.4.9). Catalysed by dTMP kinase: tmk.
dUMP <=> dCMP. dCMP + H2O <=> dUMP + Ammonia (R01663, EC 3.5.4.12). Catalysed by dCMP deaminase: comEB (SDEG_1877).
dUTP <=> UTP. UTP + Formate <=> dUTP + CO2 + H2O (R11635, EC 1.1.98.6). Catalysed by ribonucleoside-triphosphate reductase (formate): nrdD.
CTP <=> dCTP. CTP + Formate <=> dCTP + CO2 + H2O (R11636, EC 1.1.98.6). Catalysed by ribonucleoside-triphosphate reductase (formate): nrdD.
Glutaconyl-1-CoA <=> Crotonoyl-CoA. Glutaconyl-1-CoA <=> Crotonoyl-CoA + CO2 (R03028, EC 1.3.8.6, 7.2.4.5). Catalysed by carboxybiotin decarboxylase: oadB, SDEG_0996.
L-Serine <=> Dehydroalanine. L-Serine <=> Dehydroalanine + H2O (R00590, EC 4.3.1.17). Catalysed by L-serine dehydratase: sdhB, sdhA.
L-Serine <=> 5,10-Methylenetetrahydromethanopterin. L-Serine + 5,6,7,8-Tetrahydromethanopterin <=> 5,10-Methylenetetrahydromethanopterin + Glycine + H2O (R09099, EC 2.1.2.1). Catalysed by glycine hydroxymethyltransferase: glyA.
Chitobiose <=> N-Acetyl-D-glucosamine. Chitobiose + H2O <=> 2 N-Acetyl-D-glucosamine (R00022, EC 3.2.1.52). Catalysed by beta-N-acetylhexosaminidase: SDEG_1359.
Hydroxyproline <=> L-1-Pyrroline-3-hydroxy-5-carboxylate. Hydroxyproline + NAD+ <=> L-1-Pyrroline-3-hydroxy-5-carboxylate + NADH + H+ (R03291, EC 1.5.1.2). Catalysed by pyrroline-5-carboxylate reductase: proC.
Hydroxyproline <=> L-1-Pyrroline-3-hydroxy-5-carboxylate. Hydroxyproline + NADP+ <=> L-1-Pyrroline-3-hydroxy-5-carboxylate + NADPH + H+ (R03293, EC 1.5.1.2). Catalysed by pyrroline-5-carboxylate reductase: proC.
alpha-D-Ribose 1-phosphate <=> D-Ribose 5-phosphate (R01057, EC 5.4.2.2, 5.4.2.7). Catalysed by phosphoglucomutase: pgmA, SDEG_1489; phosphopentomutase: deoB (SDEG_1192).
UMP <=> UTP. UTP + H2O <=> UMP + Diphosphate (R00662, EC 3.6.1.-). Catalysed by nucleoside triphosphate pyrophosphatase: SDEG_0189.
UMP <=> Uridine. UMP + H2O <=> Uridine + Orthophosphate (R00963, EC 3.1.3.-). Catalysed by pyrimidine 5'-nucleotidase: SDEG_1203.
UMP <=> Uracil. UMP + Diphosphate <=> Uracil + 5-Phospho-alpha-D-ribose 1-diphosphate (R00966, EC 2.4.2.9). Catalysed by uracil phosphoribosyltransferase: upp (SDEG_0438); pyrimidine operon attenuation protein / uracil phosphoribosyltransferase: pyrR (SDEG_0793).
UMP <=> Uridine. UTP + Uridine <=> UDP + UMP (R00967). Catalysed by uridine kinase: SDEG_1288, udk.
UMP <=> Uridine. GTP + Uridine <=> GDP + UMP (R00968, EC 2.7.1.48). Catalysed by uridine kinase: SDEG_1288, udk.
UMP <=> Uridine. ITP + Uridine <=> IDP + UMP (R00970). Catalysed by uridine kinase: SDEG_1288, udk.
UMP <=> Uridine. dGTP + Uridine <=> dGDP + UMP (R01880). Catalysed by uridine kinase: SDEG_1288, udk.
UMP <=> Uridine. dTTP + Uridine <=> dTDP + UMP (R02097). Catalysed by uridine kinase: SDEG_1288, udk.
UMP <=> Uridine. dCTP + Uridine <=> dCDP + UMP (R02327). Catalysed by uridine kinase: SDEG_1288, udk.
UMP <=> Uridine. dUTP + Uridine <=> dUDP + UMP (R02332). Catalysed by uridine kinase: SDEG_1288, udk.
Riboflavin <=> FMN. FMN + H2O <=> Riboflavin + Orthophosphate (R00548, EC 3.1.3.2). Catalysed by acid phosphatase (class B): SDEG_1259.
Thiamin diphosphate <=> Thiamin monophosphate. Thiamin diphosphate + H2O <=> Thiamin monophosphate + Orthophosphate (R00615, EC 3.6.1.-). Catalysed by ribosome biogenesis GTPase / thiamine phosphate phosphatase: SDEG_1946.
Thiamin diphosphate <=> Thiamin triphosphate. Thiamin diphosphate + ADP <=> Thiamin triphosphate + AMP (R11319, EC 2.7.4.3). Catalysed by adenylate kinase: adk.
Inositol 1-phosphate <=> myo-Inositol. Inositol 1-phosphate + H2O <=> myo-Inositol + Orthophosphate (R01185, EC 3.1.3.25). Catalysed by myo-inositol-1(or 4)-monophosphatase: SDEG_1064.
Links Ubiquinol and Ubiquinone. 2 Ubiquinol + Oxygen + 4 H+ <=> 2 Ubiquinone + 2 H2O + 4 H+ (R11325, EC 7.1.1.7). Catalysed by cytochrome bd ubiquinol oxidase subunit I: cydA (SDEG_0120); cytochrome bd ubiquinol oxidase subunit II: cydB (SDEG_0121).
UDP-N-acetylmuramoyl-L-alanyl-gamma-D-glutamyl-meso-2,6-diaminopimelate <=> UDP-N-acetylmuramoyl-L-alanyl-D-glutamyl-6-carboxy-L-lysyl-D-alanyl-D-alanine. ATP + UDP-N-acetylmuramoyl-L-alanyl-gamma-D-glutamyl-meso-2,6-diaminopimelate + D-Alanyl-D-alanine <=> ADP + Orthophosphate + UDP-N-acetylmuramoyl-L-alanyl-D-glutamyl-6-carboxy-L-lysyl-D-alanyl-D-alanine (R04617, EC 6.3.2.10). Catalysed by UDP-N-acetylmuramoyl-tripeptide--D-alanyl-D-alanine ligase: murF (SDEG_1462).
UDP-N-acetylmuramoyl-L-alanyl-D-glutamyl-6-carboxy-L-lysyl-D-alanyl-D-alanine <=> Undecaprenyl-diphospho-N-acetylmuramoyl-L-alanyl-D-glutamyl-meso-2,6-diaminopimeloyl-D-alanyl-D-alanine. UDP-N-acetylmuramoyl-L-alanyl-D-glutamyl-6-carboxy-L-lysyl-D-alanyl-D-alanine + di-trans,poly-cis-Undecaprenyl phosphate <=> UMP + Undecaprenyl-diphospho-N-acetylmuramoyl-L-alanyl-D-glutamyl-meso-2,6-diaminopimeloyl-D-alanyl-D-alanine (R05630, EC 2.7.8.13). Catalysed by phospho-N-acetylmuramoyl-pentapeptide-transferase: mraY (SDEG_1723).
Undecaprenyl-diphospho-N-acetylmuramoyl-L-alanyl-D-glutamyl-meso-2,6-diaminopimeloyl-D-alanyl-D-alanine <=> Undecaprenyl-diphospho-N-acetylmuramoyl-(N-acetylglucosamine)-L-alanyl-D-glutamyl-meso-2,6-diaminopimeloyl-D-alanyl-D-alanine. Undecaprenyl-diphospho-N-acetylmuramoyl-L-alanyl-D-glutamyl-meso-2,6-diaminopimeloyl-D-alanyl-D-alanine + UDP-N-acetyl-alpha-D-glucosamine <=> Undecaprenyl-diphospho-N-acetylmuramoyl-(N-acetylglucosamine)-L-alanyl-D-glutamyl-meso-2,6-diaminopimeloyl-D-alanyl-D-alanine + UDP (R05032, EC 2.4.1.227). Catalysed by UDP-N-acetylglucosamine--N-acetylmuramyl-(pentapeptide) pyrophosphoryl-undecaprenol N-acetylglucosamine transferase: murG (SDEG_1509).
Sucrose <=> D-Glucose + D-Fructose. Sucrose + H2O <=> D-Fructose + D-Glucose (R00801, EC 3.2.1.20, 3.2.1.26). Catalysed by alpha-glucosidase: SDEG_1899; beta-fructofuranosidase: scrB (SDEG_1872).
alpha,alpha'-Trehalose 6-phosphate <=> D-Glucose. H2O + alpha,alpha'-Trehalose 6-phosphate <=> D-Glucose + D-Glucose 6-phosphate (R00837, EC 3.2.1.93). Catalysed by trehalose-6-phosphate hydrolase: dexS (SDEG_2068).
(Indol-3-yl)acetamide <=> Indole-3-acetate. (Indol-3-yl)acetamide + H2O <=> Indole-3-acetate + Ammonia (R03096, EC 3.5.1.4). Catalysed by amidase: amiC.
Nicotinate D-ribonucleotide <=> Nicotinate. Nicotinate D-ribonucleotide + Diphosphate + ADP + Orthophosphate <=> Nicotinate + 5-Phospho-alpha-D-ribose 1-diphosphate + ATP + H2O + H+ (R01724, EC 6.3.4.21). Catalysed by nicotinate phosphoribosyltransferase: SDEG_1714.
Nicotinate D-ribonucleoside <=> Nicotinate. Nicotinate D-ribonucleoside + Orthophosphate <=> Nicotinate + alpha-D-Ribose 1-phosphate + H+ (R02295, EC 2.4.2.1). Catalysed by purine-nucleoside phosphorylase: punA; purine-nucleoside phosphorylase: deoD2.
NAD+ <=> Nicotinamide. NAD+ + H2O <=> Nicotinamide + ADP-ribose (R00102, EC 3.2.2.5). Catalysed by NAD+ glycohydrolase: nga (SDEG_2029).
NAD+ <=> NADP+. ATP + NAD+ <=> ADP + NADP+ (R00104, EC 2.7.1.23). Catalysed by NAD+ kinase: ppnK (SDEG_0887).
dGDP <=> dGTP. dGTP + Pyruvate <=> dGDP + Phosphoenolpyruvate (R01858, EC 2.7.1.40). Catalysed by pyruvate kinase: pyk.
dGDP <=> dGMP. ATP + dGMP <=> ADP + dGDP (R02090, EC 2.7.4.8). Catalysed by guanylate kinase: gmk.
dCDP <=> dCMP. ATP + dCMP <=> ADP + dCDP (R01665, EC 2.7.4.25). Catalysed by CMP/dCMP kinase: cmk.
L-Alanine <=> D-Alanine (R00401, EC 5.1.1.1). Catalysed by alanine racemase: acpS (SDEG_1866).
L-Citrulline <=> L-Arginine. L-Arginine + H2O <=> L-Citrulline + Ammonia (R00552, EC 3.5.3.6). Catalysed by arginine deiminase: arcA (SDEG_1548).
4-Guanidinobutanamide <=> 4-Guanidinobutanoate. 4-Guanidinobutanamide + H2O <=> 4-Guanidinobutanoate + Ammonia (R03180, EC 3.5.1.4). Catalysed by amidase: amiC.
Pyridoxamine phosphate <=> Pyridoxamine. ATP + Pyridoxamine <=> ADP + Pyridoxamine phosphate (R02493, EC 2.7.1.35). Catalysed by pyridoxine kinase: SDEG_0321, pdxK.
O-Phospho-L-serine <=> L-Cysteine. O-Phospho-L-serine + Hydrogen sulfide <=> L-Cysteine + Orthophosphate (R07274, EC 2.5.1.47). Catalysed by cysteine synthase: cysM.
Thymine <=> Thymidine. Thymidine + Orthophosphate <=> Thymine + 2-Deoxy-D-ribose 1-phosphate (R01570, EC 2.4.2.2). Catalysed by pyrimidine-nucleoside phosphorylase: pdp.
Thymidine <=> dTMP. ATP + Thymidine <=> ADP + dTMP (R01567, EC 2.7.1.21). Catalysed by thymidine kinase: tdk (SDEG_0899).
dTTP <=> dTMP. dTTP + H2O <=> dTMP + Diphosphate (R11323, EC 3.6.1.-). Catalysed by nucleoside triphosphate pyrophosphatase: SDEG_0189.
Thymidine <=> dTMP. dTMP + H2O <=> Thymidine + Orthophosphate (R01569, EC 3.1.3.-). Catalysed by pyrimidine 5'-nucleotidase: SDEG_1203.

This pathway is Metabolic pathways - Streptococcus dysgalactiae subsp. equisimilis GGS_124.
KEGG pathway sds01100
